Achromobacter xylosoxidans GCA_001957065.1 (cristalzucsd/Achromobacter_xylosoxidans): Exchange and demand reactions
Organism: Achromobacter xylosoxidans
356 reactions.

Boundary reactions, extracellular, both ways: Phosphate; CO2; Iron (Fe3+); H+; Manganese; Succinate; Fe2+; Zinc; Magnesium; Calcium; Nickel; Copper; Selenate; Co2+; H2O; Molybdate; Sulfate; Ammonium; Potassium; Sodium; Chloride; O2; Tungstate; Selenite.
Boundary reactions, extracellular, leaves the system: L-Methionine; L-Methionine Sulfoxide; N-Acetyl-D-glucosamine; Cellobiose; L-Carnitine; Hypoxanthine; L-Isoleucine; Choline; L-Lactate; L-Leucine; D-Gluconate; Nitrate; Ornithine; L-Glutamine; L-Proline; Glycerol; D-Mannose; Adenine; 4-Aminobutanoate; Acetate; 2-Oxoglutarate; L-Alanine; L-Arginine; L-Aspartate; Pyruvate; Thymidine; D-Ribose; L-Tyrosine; Cytidine; Deoxycytidine; Fumarate; D-Sorbitol; L-Glutamate; Guanine; Biotin; Putrescine; Spermidine; Thymine; Xanthosine; D-Glucose; Allantoin; Uracil; L-Valine; Xanthine; Deoxyguanosine; L-Arabinose; D-Fructose; D-Galactose; D-Xylose; Deoxyuridine; Formate; Glycine; Hydrogen; L-Lysine; L-Serine; Thiamin; L-Tryptophan; Deoxyinosine; FMN; Oxidized glutathione; Trimethylamine N-oxide; Acetaldehyde; Melibiose; Sucrose; Trehalose; Hexadecenoate (n-C16:1); D-Lactate; Tetradecenoate (n-C14:1); Hydrogen sulfide; Reduced glutathione; Meso-2,6-Diaminoheptanedioate; N-Acetylneuraminate; AMP; Dihydroxyacetone; L-Fucose; D-Methionine; L-tartrate; Taurine; Maltopentaose; D-Glyceraldehyde; D-Glucuronate; NMN; Urea; D-Fructose 6-phosphate; L-Rhamnose; Tetradecanoate (n-C14:0); Glycolate; D-Glucose 6-phosphate; 2-Dehydro-3-deoxy-D-gluconate; S-Methyl-L-methionine; D-Galactarate; L-Idonate; Indole; 3-hydroxycinnamic acid; Acetoacetate; N-Acetyl-D-mannosamine; D-Galacturonate; Adenosine; Inosine; Glycerol 3-phosphate; Butyrate (n-C4:0); Lactose; Octadecanoate (n-C18:0); Cob(I)alamin; Nicotinate; Deoxyadenosine; D-Serine; D-Glucosamine 6-phosphate; 1,5-Diaminopentane; Octadecenoate (n-C18:1); Cyanate; D-Galactonate; Glycine betaine; Sulfite; L-Ascorbate; Beta-Alanine; Agmatine; Myo-Inositol hexakisphosphate; Phosphonate; Hexanoate (n-C6:0); L-Lyxose; N-Acetylmuramate; Decanoate (n-C10:0); D-Allose; Octanoate (n-C8:0); Gamma-butyrobetaine; L-Xylulose; GDP; GTP; Trimethylamine; D-Fructuronate; Maltotriose; Cobinamide; Aerobactin; Coprogen; Methane; Adenosylcobalamin; Propionate (n-C3:0); Nitric oxide; Flavin adenine dinucleotide oxidized; Methanol; Fe(III)dicitrate; Fe(III)hydroxamate; Ferrichrome; Fe-enterobactin; Generic ferrioxamine-Fe-III; 3 AMP; Guanosine 3 phosphate; 3 UMP; (R)-Glycerate.
Boundary reactions, extracellular, leaves the system: (enterobacterial common antigen)x4 core oligosaccharide lipid A; D-Malate; Mercury charged 2; Protoheme; Methanesulfonate; 2',3'-Cyclic AMP; 2',3'-Cyclic GMP; 2',3'-Cyclic UMP; Sulfoacetate; Butanesulfonate; Ethanesulfonate; Tyramine; IMP; Fe(III)hydoxamate, unloaded; 2,3-diaminopropionate; Cadmium; Enterochelin; Ferrichrome minus Fe(III); Cys Gly; N,N'-diacetylchitobiose; GMP; Hydrogen peroxide; UMP; Pyridoxamine; Fructoselysine; Phosphoethanolamine KDO(2)-lipid (A); Hepta-acylated core oligosaccharide lipid A (E. coli); Ethanolamine; Hexadecanoate (n-C16:0); D-Glucarate; D-Alanine; D-Mannitol; Maltose; (R)-Pantothenate; L-Asparagine; Citrate; L-Malate; D-Glucosamine; Myo-Inositol; L-Phenylalanine; L-Threonine; Uridine; Dodecanoate (n-C12:0); Alpha-D-Ribose 5-phosphate; Glycerol 2-phosphate; Hepta-acylated KDO(2)-lipid (A); CMP; Maltohexaose; Cytosine; Ethanol; Sn-Glycero-3-phosphoethanolamine; Phenylacetaldehyde; L-Histidine; Dimethyl sulfoxide; (S)-Propane-1,2-diol; Phenylpropanoate; N-Acetyl-D-glucosamine 1-phosphate; Galactitol; D-Glucuronate 1-phosphate; L-Threonine O-3-phosphate; Formaldehyde; Pyridoxine; N-Acetyl-D-galactosamine; Sulfur dioxide; Dimethyl sulfide; N-Acetyl-D-galactosamine 1-phosphate; Hydrogen cyanide; Phosphotyrosine; UDP-N-acetyl-D-glucosamine; UDP-N-acetyl-D-galactosamine; UDPglucose; UDPgalactose; UDP-D-glucuronate; 1,4-alpha-D-glucan; O-Phospho-L-serine; Xanthosine 5'-phosphate; DAMP; DIMP C10H12N4O7P; Isethionic acid; Arsenite; Thiocyanate; Ferric 2,3-dihydroxybenzoylserine; Ferroxamine minus Fe(3); Sn-Glycero-3-phosphocholine; Glycerophosphoglycerol; Sn-Glycero-3-phospho-1-inositol; Glycerophosphoserine; Phenethylamine; 3,4-Dihydroxyphenylacetaldehyde; L-Cysteine; Guanosine; Orotate; 2(alpha-D-Mannosyl)-D-glycerate; L-methionine-R-sulfoxide; DGMP; 4-Hydroxyphenylacetaldehyde; 3-(3-hydroxy-phenyl)propionate; D-Mannose 6-phosphate; Thiosulfate; Nitrous oxide; Maltotetraose; D-Alanyl-D-alanine; DTMP; Lipoate; Pyridoxal; D-Glucose 1-phosphate; L-Prolinylglycine; Beta D-Galactose; DUMP; (R)-Propane-1,2-diol; Superoxide anion; Alpha-D-Galactose 1-phosphate; DCMP; 2',3'-Cyclic CMP; 3 CMP; Urate; Shikimate; Coprogen unloaded (no Fe(III)); Silver; D-Cysteine; O-Acetyl-L-serine; Cu+; Aerobactin minus Fe3; Dopamine; D-tartrate; L-Galactonate; L-Homoserine; D-Carnitine; L-alanine-D-glutamate-meso-2,6-diaminoheptanedioate-D-alanine; 5-Dehydro-D-gluconate; L-alanine-D-glutamate-meso-2,6-diaminoheptanedioate; Psicoselysine; N-Acetyl-D-glucosamine(anhydrous)N-Acetylmuramic acid; Propanal; L-alanine-D-glutamate; 5-Methylthio-D-ribose; L-alanine-L-glutamate; Tetracycline; Minocycline; Arbutin; D-Xylonate; (2R,4S)-2-methyl-2,3,3,4-tetrahydroxytetrahydrofuran; Doxorubicin; 2,3-Dihydroxypropane-1-sulfonate; Cesium ion; Fusidic acid; Methylphosphonic acid; Chloramphenicol; Novobiocin; 2 Deoxy D glucose.
Boundary reactions, extracellular, leaves the system: Sulphoquinovose; 4-aminobenzoyl-glutamate; Rifampin; 1-O-methyl-Beta-D-glucuronate; Quinate; 3-Hydroxypropanoate; 2-Oxobutanoate; Glyoxylate; Glycogen; Gamma-glutamyl-gamma aminobutyric acid; 4-Hydroxybenzoate; Oxalate; N-Acetyl-L-glutamate; D-Glutamate; L-Citrulline; Hydroxylamine; Gly asp L; Gly glu L; L alanylglycine; Gly pro L; Ala L asp L; Ala Gln; Ala L glu L; Ala His; Ala Leu; Ala L Thr L; Gly asn L; Gly Gln; Gly Met; Met L ala L.
Boundary reactions, cytoplasm, leaves the system: Uracil.
Boundary reactions, extracellular, closed by default: Nitrite.